Escherichia_coli_str__K-12_substr__MG1655_SEED_model (cdanielmachado/carveme_paper): Ether lipid metabolism
Organism: Escherichia coli
3 reactions and 2 genes.
The model file names no subsystems; reactions are grouped by the subsystem or pathway that their identifiers have in BiGG, VMH, KEGG or MetaCyc, so a group may be only a fragment of its pathway.

reaction | equation | compartment | EC | gene rule | PMID
rxn07261 | CMP + 2 H+ + Plasmenylethanolamine ⇌ CDPethanolamine + 1-Alkenyl-2-acylglycerol | cytosol_0 | 2.7.8.1 | mraY | -
CDPethanolamine 1 alkyl 2 acylglycerol ethanolaminephosphotransferase | CDPethanolamine + 1-Alkyl-2-acylglycerol ⇌ CMP + 2 H+ + 1-Alkyl-2-acylglycerophosphoethanolamine | cytosol_0 | 2.7.8.1 | mraY | -
Acetyl-CoA:1-alkyl-sn-glycero-3-phosphate 2-O-acetyltransferase | Acetyl-CoA + 1-Alkyl-sn-glycero-3-phosphate ⇌ CoA + 2-Acetyl-1-alkyl-sn-glycero-3-phosphate | cytosol_0 | 2.3.1.105 | astA | -